E_rectale_ATCC33656 (cumbof/muODE): uracil degradation I (reductive)
Organism: an organism or community that the file does not name
8 reactions and 2 genes.

1. N-Carbamoyl-beta-alanine amidohydrolase, EC 3.5.1.6
   H2O + 2 H+ + 3-Ureidopropanoate => CO2 + NH3 + beta-Alanine  (cytosol)
   Genes: NC_012781_1_2960

2. 5,6-Dihydrouracil:NADP+ oxidoreductase, EC 1.3.1.2
   NADP + Hydrouracil <=> H+ + NADPH + Uracil  (cytosol)
   Genes: NC_012781_1_2018

3. 5,6-Dihydrothymine:NADP+ oxidoreductase, EC 1.3.1.2
   NADP + Dihydrothymine <=> H+ + NADPH + Thymine  (cytosol)
   Genes: NC_012781_1_2018

4. 3-Ureidoisobutyrate amidohydrolase, EC 3.5.1.6
   H2O + 2 H+ + 3-Ureidoisobutyrate => CO2 + NH3 + 3-Aminoisobutanoate  (cytosol)
   Genes: NC_012781_1_2960

5. 5,6-dihydro-5-fluorouracil:NADP+ 5-oxidoreductase, EC 1.3.1.2
   H+ + NADPH + 5-FU <=> NADP + 5-Fluorodihydrouracil  (cytosol)
   Genes: NC_012781_1_2018

6. alpha-fluoro-beta-ureidopropionic acid amidohydrolase, EC 3.5.1.6
   H2O + 2 H+ + 2-Fluoro-3-ureidopropionic acid => CO2 + NH3 + alpha-Fluoro-beta-alanine  (cytosol)
   Genes: NC_012781_1_2960

7. 3-Ureidoisobutyrate amidohydrolase, EC 3.5.1.6
   H2O + 2 H+ + 3-Ureidoisobutyrate => CO2 + NH3 + D-3-Amino-isobutanoate  (cytosol)
   Genes: NC_012781_1_2960

8. 3-Ureidoisobutyrate amidohydrolase, EC 3.5.1.6
   H2O + 2 H+ + 3-Ureidoisobutyrate => CO2 + NH3 + L-3-Amino-isobutyrate  (cytosol)
   Genes: NC_012781_1_2960

Genes: NC_012781_1_2960, NC_012781_1_2018